Escherichia coli str. K-12 substr. MG1655 (brsynth/rpExtractSink): seed:Arginine and Ornithine Degradation/CarbamoylP to Ammonia
Organism: Escherichia coli K-12
13 reactions and 16 genes.
The model file names no subsystems; reactions are grouped by the subsystem or pathway that their identifiers have in BiGG, VMH, KEGG or MetaCyc, so a group may be only a fragment of its pathway.

1. R65B6F499, EC 1.5.1.12
   1-pyrroline-5-carboxylate + 2 H2O + NAD(+) → H(+) + NADH + L-glutamate  (cytoplasm)
   Genes: PUTA_ECOLI
   MetaNetX MNXR102301

2. RA9996BE5, EC 1.4.1.13, 1.4.1.3, 1.4.1.4
   H(+) + NH4(+) + 2-oxoglutarate + NADPH ⇌ H2O + NADP(+) + L-glutamate  (cytoplasm)
   Genes: DHE4_ECOLI
   Rhea 11612, 11613; KEGG R00248; MetaNetX MNXR100086

3. R99B31807, EC 4.1.1.19
   H(+) + L-arginine → CO2 + agmatine  (cytoplasm)
   Genes: ADIA_ECOLI
   Rhea 17641, 17642; KEGG R00566; MetaNetX MNXR95940

4. R4938DB0B, EC 3.5.3.11
   H2O + agmatine → urea + putrescine  (cytoplasm)
   Genes: SPEB_ECOLI
   Rhea 13929, 13930; KEGG R01157; MetaNetX MNXR95554

5. RCAF4B249, EC 2.6.1.29, 2.6.1.82
   putrescine + 2-oxoglutarate → 4-aminobutanal + L-glutamate  (cytoplasm)
   Genes: PAT_ECOLI
   Rhea 23816, 23817; KEGG R01155; MetaNetX MNXR103337

6. RA760988D, EC 4.1.1.17
   H(+) + L-ornithine → putrescine + CO2  (cytoplasm)
   Genes: DCOR_ECOLI or DCOS_ECOLI
   Rhea 22964, 22965; KEGG R00670; MetaNetX MNXR102209

7. RBD7AEB7B, EC 4.1.1.19
   H(+) + L-arginine → CO2 + agmatine  (periplasmic space)
   Genes: SPEA_ECOLI
   Rhea 17641, 17642; KEGG R00566; MetaNetX MNXR95940

8. RDD32633E, EC 2.3.1.109
   L-arginine + succinyl-CoA → H(+) + CoA + N(2)-(3-carboxylatopropionyl)-L-arginine(1-)  (cytoplasm)
   Genes: ASTA_ECOLI
   Rhea 15185, 15186; KEGG R00832; MetaNetX MNXR96115

9. R1D836B93, EC 3.5.3.23
   2 H(+) + N(2)-(3-carboxylatopropionyl)-L-arginine(1-) + 2 H2O → N(2)-succinyl-L-ornithinate(1-) + CO2 + 2 NH4(+)  (cytoplasm)
   Genes: ASTB_ECOLI
   Rhea 19533, 19534; KEGG R04189; MetaNetX MNXR104239

10. RB84E9B93, EC 2.6.1.81
   N(2)-succinyl-L-ornithinate(1-) + 2-oxoglutarate → N-succinyl-L-glutamic 5-semialdehyde(2-) + L-glutamate  (cytoplasm)
   Genes: ASTC_ECOLI
   Rhea 16953, 16954; KEGG R04217; MetaNetX MNXR104477

11. REA71AEC6, EC 1.2.1.71
   N-succinyl-L-glutamic 5-semialdehyde(2-) + H2O + NAD(+) → 2 H(+) + NADH + N-(3-carboxylatopropanoyl)-L-glutamate(3-)  (cytoplasm)
   Genes: ASTD_ECOLI
   Rhea 10812, 10813; KEGG R05049; MetaNetX MNXR104368

12. R6DF305B9, EC 3.5.1.96
   N-(3-carboxylatopropanoyl)-L-glutamate(3-) + H2O → succinate + L-glutamate  (cytoplasm)
   Genes: ASTE_ECOLI
   Rhea 15169, 15170; KEGG R00411; MetaNetX MNXR104362

13. R1D273CBA, EC 2.7.2.2
   CO2 + NH4(+) + ATP ⇌ 2 H(+) + carbamoyl phosphate + ADP  (cytoplasm)
   Genes: ARCC_ECOLI or ARCL_ECOLI or ARCM_ECOLI
   Rhea 10152, 10153; KEGG R00150; MetaNetX MNXR96482

Genes: ARCC_ECOLI, ARCL_ECOLI, ARCM_ECOLI, ASTB_ECOLI, SPEB_ECOLI, PUTA_ECOLI, ASTE_ECOLI, ADIA_ECOLI, DCOR_ECOLI, DCOS_ECOLI, DHE4_ECOLI, ASTC_ECOLI, SPEA_ECOLI, PAT_ECOLI, ASTA_ECOLI, ASTD_ECOLI